Cardiolipin Biosynthesis CL(11:0/20:0/21:0/25:0) (SMP0185492)

Organism: Homo sapiens
Category: Metabolite Pathway / Metabolic

Description:
Cardiolipin (CL) is an important component of the inner mitochondrial membrane where it constitutes about 20% of the total lipid composition. It is essential for the optimal function of numerous enzymes that are involved in mitochondrial energy metabolism (Wikipedia). Cardiolipin biosynthesis occurs mainly in the mitochondria, but there also exists an alternative synthesis route for CDP-diacylglycerol that takes place in the endoplasmic reticulum. This second route may supplement this pathway. All membrane-localized enzymes are coloured dark green in the image. First, dihydroxyacetone phosphate (or glycerone phosphate) from glycolysis is used by the cytosolic enzyme glycerol-3-phosphate dehydrogenase [NAD(+)] to synthesize sn-glycerol 3-phosphate. Second, the mitochondrial outer membrane enzyme glycerol-3-phosphate acyltransferase esterifies an acyl-group to the sn-1 position of sn-glycerol 3-phosphate to form 1-acyl-sn-glycerol 3-phosphate (lysophosphatidic acid or LPA). Third, the enzyme 1-acyl-sn-glycerol-3-phosphate acyltransferase converts LPA into phosphatidic acid (PA or 1,2-diacyl-sn-glycerol 3-phosphate) by esterifying an acyl-group to the sn-2 position of the glycerol backbone. PA is then transferred to the inner mitochondrial membrane to continue cardiolipin synthesis. Fourth, magnesium-dependent phosphatidate cytidylyltransferase catalyzes the conversion of PA into CDP-diacylglycerol. Fifth, CDP-diacylglycerol--glycerol-3-phosphate 3-phosphatidyltransferase synthesizes phosphatidylglycerophosphate (PGP). Sixth, phosphatidylglycerophosphatase and protein-tyrosine phosphatase dephosphorylates PGP to form phosphatidylglycerol (PG). Last, cardiolipin synthase catalyzes the synthesis of cardiolipin by transferring a phosphatidyl group from a second CDP-diacylglycerol to PG. It requires a divalent metal cation cofactor.

References:
PMID 16678169, PMID 21173190, PMID 22409430, PMID 18238778, PMID 16460752, PMID 24549054, PMID 7772607, PMID 14702039, PMID 17974005